Cardiolipin Biosynthesis CL(16:0/18:1(9Z)/14:0/22:5(7Z,10Z,13Z,16Z,19Z)) (SMP0206181)

Organism: Homo sapiens
Category: Metabolite Pathway / Metabolic

Summary
Cardiolipin (CL) is an important component of the inner mitochondrial membrane where it constitutes about 20% of the total lipid composition. It is essential for the optimal function of numerous enzymes that are involved in mitochondrial energy metabolism (Wikipedia). Cardiolipin biosynthesis occurs mainly in the mitochondria, but there also exists an alternative synthesis route for CDP-diacylglycerol that takes place in the endoplasmic reticulum. This second route may supplement this pathway. All membrane-localized enzymes are coloured dark green in the image. First, dihydroxyacetone phosphate (or glycerone phosphate) from glycolysis is used by the cytosolic enzyme glycerol-3-phosphate dehydrogenase [NAD(+)] to synthesize sn-glycerol 3-phosphate. Second, the mitochondrial outer membrane enzyme glycerol-3-phosphate acyltransferase esterifies an acyl-group to the sn-1 position of sn-glycerol 3-phosphate to form 1-acyl-sn-glycerol 3-phosphate (lysophosphatidic acid or LPA). Third, the enzyme 1-acyl-sn-glycerol-3-phosphate acyltransferase converts LPA into phosphatidic acid (PA or 1,2-diacyl-sn-glycerol 3-phosphate) by esterifying an acyl-group to the sn-2 position of the glycerol backbone. PA is then transferred to the inner mitochondrial membrane to continue cardiolipin synthesis. Fourth, magnesium-dependent phosphatidate cytidylyltransferase catalyzes the conversion of PA into CDP-diacylglycerol. Fifth, CDP-diacylglycerol--glycerol-3-phosphate 3-phosphatidyltransferase synthesizes phosphatidylglycerophosphate (PGP). Sixth, phosphatidylglycerophosphatase and protein-tyrosine phosphatase dephosphorylates PGP to form phosphatidylglycerol (PG). Last, cardiolipin synthase catalyzes the synthesis of cardiolipin by transferring a phosphatidyl group from a second CDP-diacylglycerol to PG. It requires a divalent metal cation cofactor.

Reactions among these elements
1. Dihydroxyacetone phosphate + NADH => Glycerol 3-phosphate + NAD; catalysed by Glycerol-3-phosphate dehydrogenase [NAD(+)], cytoplasmic (GPD1)
2. LysoPA(16:0/0:0) + Oleoyl-CoA => PA(16:0/18:1(9Z)) + Coenzyme A; catalysed by 1-Acyl-sn-glycerol-3-phosphate acyltransferase epsilon (AGPAT5)
3. Cytidine triphosphate + PA(16:0/18:1(9Z)) => Pyrophosphate + CDP-DG(16:0/18:1(9Z)); catalysed by Phosphatidate cytidylyltransferase 2 (CDS2)
4. CDP-DG(16:0/18:1(9Z)) + Glycerol 3-phosphate => PGP(16:0/18:1(9Z)) + Cytidine monophosphate; catalysed by CDP-diacylglycerol--glycerol-3-phosphate 3-phosphatidyltransferase, mitochondrial (PGS1)

Proteins
Glycerol-3-phosphate dehydrogenase [NAD(+)], cytoplasmic (GPD1, P21695); 1-Acyl-sn-glycerol-3-phosphate acyltransferase epsilon (AGPAT5, Q9NUQ2); Phosphatidate cytidylyltransferase 2 (CDS2, O95674); CDP-diacylglycerol--glycerol-3-phosphate 3-phosphatidyltransferase, mitochondrial (PGS1, Q32NB8); Phosphatidylglycerophosphatase and protein-tyrosine phosphatase 1 (PTPMT1, Q8WUK0); Cardiolipin synthase (CRLS1, Q9UJA2); Glycerol-3-phosphate acyltransferase

Genes in the diagram
GPAM

Metabolites
CDP-DG(16:0/18:1(9Z)); Coenzyme A; Cytidine monophosphate; Cytidine triphosphate; Dihydroxyacetone phosphate; Glycerol 3-phosphate; Hydrogen Ion; LysoPA(16:0/0:0); NAD; NADH; Oleoyl-CoA; PA(16:0/18:1(9Z)); PG(16:0/16:0); PGP(16:0/18:1(9Z)); Phosphate; Pyrophosphate; Water

References
PMID 16678169, PMID 21173190, PMID 22409430, PMID 16460752, PMID 24549054, PMID 7772607, PMID 14702039, PMID 17974005